Cardiolipin Biosynthesis CL(12:0/i-18:0/25:0/a-25:0) (SMP0194625)

Organism: Homo sapiens
Category: Metabolite Pathway / Metabolic

Description:
Cardiolipin (CL) is an important component of the inner mitochondrial membrane where it constitutes about 20% of the total lipid composition. It is essential for the optimal function of numerous enzymes that are involved in mitochondrial energy metabolism (Wikipedia). Cardiolipin biosynthesis occurs mainly in the mitochondria, but there also exists an alternative synthesis route for CDP-diacylglycerol that takes place in the endoplasmic reticulum. This second route may supplement this pathway. All membrane-localized enzymes are coloured dark green in the image. First, dihydroxyacetone phosphate (or glycerone phosphate) from glycolysis is used by the cytosolic enzyme glycerol-3-phosphate dehydrogenase [NAD(+)] to synthesize sn-glycerol 3-phosphate. Second, the mitochondrial outer membrane enzyme glycerol-3-phosphate acyltransferase esterifies an acyl-group to the sn-1 position of sn-glycerol 3-phosphate to form 1-acyl-sn-glycerol 3-phosphate (lysophosphatidic acid or LPA). Third, the enzyme 1-acyl-sn-glycerol-3-phosphate acyltransferase converts LPA into phosphatidic acid (PA or 1,2-diacyl-sn-glycerol 3-phosphate) by esterifying an acyl-group to the sn-2 position of the glycerol backbone. PA is then transferred to the inner mitochondrial membrane to continue cardiolipin synthesis. Fourth, magnesium-dependent phosphatidate cytidylyltransferase catalyzes the conversion of PA into CDP-diacylglycerol. Fifth, CDP-diacylglycerol--glycerol-3-phosphate 3-phosphatidyltransferase synthesizes phosphatidylglycerophosphate (PGP). Sixth, phosphatidylglycerophosphatase and protein-tyrosine phosphatase dephosphorylates PGP to form phosphatidylglycerol (PG). Last, cardiolipin synthase catalyzes the synthesis of cardiolipin by transferring a phosphatidyl group from a second CDP-diacylglycerol to PG. It requires a divalent metal cation cofactor.

References:
PMID 16678169, PMID 21173190, PMID 22409430, PMID 16460752, PMID 24549054, PMID 7772607, PMID 14702039, PMID 17974005